One subsystem of Arnold2014_fum2_Cold_Loopless (HAHerrmann/FluxSamplingCol0Fum2), a genome-scale metabolic model of Arabidopsis thaliana: 3 reactions.

- Adenosine triphosphate + H2O, water → Orthophosphate + Adenosine diphosphate + H+, proton in the cytosol. Maintenance, no gene assigned. Closed in the default model.
- Adenosine triphosphate + H2O, water → Adenosine diphosphate + Orthophosphate + H+, proton in the chloroplast. Maintenance, no gene assigned. Closed in the default model.
- Adenosine triphosphate + H2O, water → H+, proton + Adenosine diphosphate + Orthophosphate in the mitochondrion. Maintenance, no gene assigned. Closed in the default model.

Subsystem: maintenance